prepared_model (Unsaif/metabolic_modelling_advancements): Aromatic Compound degradation
Organism: Pseudomonas putida KT2440
3 reactions and 3 genes.
The model file names no subsystems; reactions are grouped by the subsystem or pathway that their identifiers have in BiGG, VMH, KEGG or MetaCyc, so a group may be only a fragment of its pathway.

1. 4-hydroxybenzaldehyde dehydrogenase, EC 1.2.1.64, 1.2.1.28
   4-Hydroxybenzaldehyde + H2O + NAD+ -> 4-Hydroxybenzoate + 2 H+ + NADH  (cytosol)
   Genes: vdh
   Rhea 20308, 20305; KEGG R01293; MetaNetX MNXR105209

2. Benzyl alcohol dehydrogenase, EC 1.1.1.90, 1.1.1.21, 1.1.1.1
   Benzyl alcohol + NAD+ -> Benzaldehyde + H+ + NADH  (cytosol)
   Genes: pWW0_128
   KEGG R01487, R01763; MetaNetX MNXR96362

3. Benzaldehyde dehydrogenase, EC 1.2.1.29, 1.2.1.28
   Benzaldehyde + H2O + NAD+ -> Benzoate + 2 H+ + NADH  (cytosol)
   Genes: pWW0_131
   Rhea 11843, 11841; KEGG R01486, R01419; MetaNetX MNXR96365